One subsystem of EMBL GEMs Dyadobacter fermentans DSM 18053, a genome-scale metabolic model of Dyadobacter fermentans DSM 18053: 18 reactions and 14 genes.
The model file names no subsystems; reactions are grouped by the subsystem or pathway that their identifiers have in BiGG, VMH, KEGG or MetaCyc, so a group may be only a fragment of its pathway.

1. 3-hydroxyisobutyryl-CoA hydrolase, EC 3.1.2.4
   H2O + (S)-3-Hydroxyisobutyryl-CoA -> CoA + H+ + 3-Hydroxy-2-methylpropanoate  (cytosol)

2. 3-hydroxyisobutyrate dehydrogenase, EC 1.1.1.35
   NAD+ + 3-Hydroxy-2-methylpropanoate -> H+ + NADH + (S)-Methylmalonate semialdehyde  (cytosol)

3. Acetolactate synthase, EC 2.2.1.6
   H+ + 2 Pyruvate -> (S)-2-Acetolactate + CO2  (cytosol)
   Genes: WP_015813129.1 and WP_015813130.1

4. Ketol-acid reductoisomerase (2,3-dihydroxy-3-methylbutanoate), EC 1.1.1.86
   (R)-2,3-Dihydroxy-3-methylbutanoate + NADP+ <-> (S)-2-Acetolactate + H+ + NADPH  (cytosol)

5. Acyl CoA dehydrogenase  isobutyryl CoA, EC 1.3.99.2
   O2 + 2 Isobutyryl-CoA -> 2 H2O + 2 2-Methylprop-2-enoyl-CoA  (cytosol)
   Genes: WP_015813001.1

6. Dihydroxy-acid dehydratase (2,3-dihydroxy-3-methylbutanoate), EC 4.2.1.9
   (R)-2,3-Dihydroxy-3-methylbutanoate -> 3-Methyl-2-oxobutanoate + H2O  (cytosol)
   Genes: WP_015813133.1 or WP_015814005.1

7. 2-isopropylmalate synthase, EC 2.3.3.13
   3-Methyl-2-oxobutanoate + Acetyl-CoA + H2O -> 3-Carboxy-3-hydroxy-4-methylpentanoate + CoA + H+  (cytosol)
   Genes: WP_015813119.1 or WP_015813121.1

8. 2-isopropylmalate hydratase, EC 4.2.1.33
   2-Isopropylmaleate + H2O <-> 3-Carboxy-3-hydroxy-4-methylpentanoate  (cytosol)
   Genes: WP_015813124.1 or (WP_015813122.1 and WP_015813124.1)

9. Valine transaminase, EC 2.6.1.6
   2-Oxoglutarate + L-Valine <-> 3-Methyl-2-oxobutanoate + L-Glutamate  (cytosol)
   Genes: WP_015812760.1

10. Isoleucine transaminase, EC 2.6.1.42
   2-Oxoglutarate + L-Isoleucine <-> (S)-3-Methyl-2-oxopentanoate + L-Glutamate  (cytosol)
   Genes: WP_015812760.1

11. Leucine transaminase, EC 2.6.1.67
   2-Oxoglutarate + L-Leucine <-> 4-Methyl-2-oxopentanoate + L-Glutamate  (cytosol)
   Genes: WP_015812760.1

12. 3-isopropylmalate dehydrogenase, EC 1.1.1.85
   3-Carboxy-2-hydroxy-4-methylpentanoate + NAD+ -> 3-Carboxy-4-methyl-2-oxopentanoate + H+ + NADH  (cytosol)
   Genes: WP_015813120.1

13. 2-Oxo-4-methyl-3-carboxypentanoate decarboxylation, EC 1.1.1.85
   3-Carboxy-4-methyl-2-oxopentanoate + H+ -> 4-Methyl-2-oxopentanoate + CO2  (cytosol)
   Genes: none (spontaneous)

14. 3-isopropylmalate dehydratase, EC 4.2.1.33
   3-Carboxy-2-hydroxy-4-methylpentanoate <-> 2-Isopropylmaleate + H2O  (cytosol)
   Genes: WP_015813124.1 or (WP_015813122.1 and WP_015813124.1)

15. L-threonine deaminase, EC 4.3.1.19
   L-Threonine -> 2-Oxobutanoate + Ammonium  (cytosol)
   Genes: WP_015811844.1 or WP_015813127.1 or WP_015815186.1

16. 2-aceto-2-hydroxybutanoate synthase, EC 2.2.1.6
   2-Oxobutanoate + H+ + Pyruvate -> (S)-2-Aceto-2-hydroxybutanoate + CO2  (cytosol)
   Genes: WP_015813129.1 and WP_015813130.1

17. Ketol-acid reductoisomerase (2-Acetolactate), EC 1.1.1.86
   (S)-2-Aceto-2-hydroxybutanoate + H+ + NADPH <-> (R)-2,3-Dihydroxy-3-methylpentanoate + NADP+  (cytosol)

18. Dihydroxy-acid dehydratase (2,3-dihydroxy-3-methylpentanoate), EC 4.2.1.9
   (R)-2,3-Dihydroxy-3-methylpentanoate -> (S)-3-Methyl-2-oxopentanoate + H2O  (cytosol)
   Genes: WP_015813133.1 or WP_015814005.1

Genes: WP_015813129.1, WP_015813130.1, WP_015813001.1, WP_015813133.1, WP_015814005.1, WP_015812760.1, WP_015813120.1, WP_015813124.1, WP_015813122.1, WP_015813119.1, WP_015813121.1, WP_015811844.1, WP_015813127.1, WP_015815186.1

Subsystem: Valine, leucine, and isoleucine metabolism